bigg_universe (cdanielmachado/carveme): Heparan sulfate degradation
Organism: an organism or community that the file does not name
27 reactions.
The model file names no subsystems; reactions are grouped by the subsystem or pathway that their identifiers have in BiGG, VMH, KEGG or MetaCyc, so a group may be only a fragment of its pathway.

1. Heparan sulfate proteoglycan protease, lysosome (endosome) (HSPASEly)
   H2O + Heparan sulfate proteoglycan <-> Protein-linked serine residue (glycosaminoglycan attachment site) + Heparan sulfate, free chain  (lysosome)

2. N-acetylglucosamine-6-sulfatase, lysosomal (S6TASE1ly)
   H2O + Heparan sulfate, free chain <-> H+ + Heparan sulfate, degradation product 1 + Sulfate  (lysosome)

3. Heparan-N-sulfatase, lysosomal (HS1ly)
   H2O + Heparan sulfate, degradation product 1 <-> H+ + Heparan sulfate, degradation product 2 + Sulfate  (lysosome)

4. Heparan-glucosaminide N-acetyltransferase, lysosomal (HSAT1ly)
   Acetyl-CoA [cytosol] + Heparan sulfate, degradation product 2 [lysosome] <-> Coenzyme A [cytosol] + H+ [lysosome] + Heparan sulfate, degradation product 3 [lysosome]

5. Alpha-N-acetylglucosaminidase, lysosomal (GLCNACASE1ly)
   H2O + Heparan sulfate, degradation product 3 <-> N-Acetyl-D-glucosamine + Heparan sulfate, degradation product 4  (lysosome)

6. Alpha-N-acetylglucosaminidase, lysosomal (GLCNACASE2ly)
   H2O + Heparan sulfate, degradation product 8 <-> N-Acetyl-D-glucosamine + Heparan sulfate, degradation product 9  (lysosome)

7. Alpha-N-acetylglucosaminidase, lysosomal (GLCNACASE3ly)
   H2O + Heparan sulfate, degradation product 14 <-> N-Acetyl-D-glucosamine + Heparan sulfate, degradation product 15  (lysosome)

8. Alpha-N-acetylglucosaminidase, lysosomal (GLCNACASE4ly)
   H2O + Heparan sulfate, degradation product 20 <-> N-Acetyl-D-glucosamine + Heparan sulfate, degradation product 21  (lysosome)

9. Alpha-N-acetylglucosaminidase, lysosomal (GLCNACASE5ly)
   H2O + Heparan sulfate, degradation product 24 <-> N-Acetyl-D-glucosamine + Heparan sulfate, degradation product 25  (lysosome)

10. Degradation of proteoglycan linkage region, lysosomal (LINKDEG1ly)
   3 H2O + Heparan sulfate, degradation product 25 <-> 2 D-Galactose + D-Glucuronate + D-Xylose  (lysosome)

11. Beta-glucuronidase, lysosomal (GLCAASE1ly)
   H2O + Heparan sulfate, degradation product 9 <-> D-Glucuronate + Heparan sulfate, degradation product 10  (lysosome)

12. N-acetylglucosamine-3-sulfatase, lysosomal (S3TASE1ly)
   H2O + Heparan sulfate, degradation product 10 <-> H+ + Heparan sulfate, degradation product 11 + Sulfate  (lysosome)

13. N-acetylglucosamine-6-sulfatase, lysosomal (S6TASE3ly)
   H2O + Heparan sulfate, degradation product 11 <-> H+ + Heparan sulfate, degradation product 12 + Sulfate  (lysosome)

14. Heparan-N-sulfatase, lysosomal (HS3ly)
   H2O + Heparan sulfate, degradation product 12 <-> H+ + Heparan sulfate, degradation product 13 + Sulfate  (lysosome)

15. Heparan-glucosaminide N-acetyltransferase, lysosomal (HSAT3ly)
   Acetyl-CoA [cytosol] + Heparan sulfate, degradation product 13 [lysosome] <-> Coenzyme A [cytosol] + H+ [lysosome] + Heparan sulfate, degradation product 14 [lysosome]

16. Heparan-N-sulfatase, lysosomal (HS2ly)
   H2O + Heparan sulfate, degradation product 6 <-> H+ + Heparan sulfate, degradation product 7 + Sulfate  (lysosome)

17. Heparan-glucosaminide N-acetyltransferase, lysosomal (HSAT2ly)
   Acetyl-CoA [cytosol] + Heparan sulfate, degradation product 7 [lysosome] <-> Coenzyme A [cytosol] + H+ [lysosome] + Heparan sulfate, degradation product 8 [lysosome]

18. Heparan-N-sulfatase, lysosomal (HS4ly)
   H2O + Heparan sulfate, degradation product 18 <-> H+ + Heparan sulfate, degradation product 19 + Sulfate  (lysosome)

19. Heparan-glucosaminide N-acetyltransferase, lysosomal (HSAT4ly)
   Acetyl-CoA [cytosol] + Heparan sulfate, degradation product 19 [lysosome] <-> Coenzyme A [cytosol] + H+ [lysosome] + Heparan sulfate, degradation product 20 [lysosome]

20. Iduronate-2-sulfatase, lysosomal (S2TASE1ly)
   H2O + Heparan sulfate, degradation product 15 <-> H+ + Heparan sulfate, degradation product 16 + Sulfate  (lysosome)

21. Alpha-L-iduronidase, lysosomal (IDOAASE2ly)
   H2O + Heparan sulfate, degradation product 16 <-> Heparan sulfate, degradation product 17 + L-Iduronate  (lysosome)

22. N-acetylglucosamine-3-sulfatase, lysosomal (S3TASE2ly)
   H2O + Heparan sulfate, degradation product 17 <-> H+ + Heparan sulfate, degradation product 18 + Sulfate  (lysosome)

23. Iduronate-2-sulfatase, lysosomal (S2TASE2ly)
   H2O + Heparan sulfate, degradation product 21 <-> H+ + Heparan sulfate, degradation product 22 + Sulfate  (lysosome)

24. Alpha-L-iduronidase, lysosomal (IDOAASE3ly)
   H2O + Heparan sulfate, degradation product 22 <-> Heparan sulfate, degradation product 23 + L-Iduronate  (lysosome)

25. N-acetylglucosamine-3-sulfatase, lysosomal (S3TASE3ly)
   H2O + Heparan sulfate, degradation product 23 <-> H+ + Heparan sulfate, degradation product 24 + Sulfate  (lysosome)

26. N-acetylglucosamine-6-sulfatase, lysosomal (S6TASE2ly)
   H2O + Heparan sulfate, degradation product 5 <-> H+ + Heparan sulfate, degradation product 6 + Sulfate  (lysosome)

27. Alpha-L-iduronidase, lysosomal (IDOAASE1ly)
   H2O + Heparan sulfate, degradation product 4 <-> Heparan sulfate, degradation product 5 + L-Iduronate  (lysosome)